Reactions with no subsystem in Plasmodium falciparum 3D7
Subsystem of pfal_GV (Chenmengpin/computational-biology), a genome-scale metabolic model of Plasmodium falciparum 3D7. It holds 2 reactions and 1 gene.

- Reducedglutathione + Methylglyoxal -> (R)-S-Lactoylglutathione in the apicoplast. Lactoyl glutathione lyase(apicoplast), encoded by GILP [PF3D7_0604700].
- H+ [lysosome] <-> H+ [cytosol]. Htl, no gene assigned.